SRR9220007.asm1 (Gibbons-Lab/2021_microbiome_course_data): Cofactor and Prosthetic Group Biosynthesis
Organism: an organism or community that the file does not name
103 reactions and 71 genes.
The model file names no subsystems; reactions are grouped by the subsystem or pathway that their identifiers have in BiGG, VMH, KEGG or MetaCyc, so a group may be only a fragment of its pathway.

1. 4-amino-4-deoxychorismate synthase, EC 2.6.1.85
   Chorismate + L-Glutamine => 4-amino-4-deoxychorismate + L-Glutamate  (cytosol)
   Genes: k141_22_60 or k141_5_471 or (k141_22_60 and k141_5_471)

2. 4-aminobenzoate synthase, EC 4.1.3.38
   4-amino-4-deoxychorismate => 4-Aminobenzoate + H+ + Pyruvate  (cytosol)
   Genes: k141_22_60 or k141_5_274

3. Dihydropteroate synthase, EC 2.5.1.15
   4-Aminobenzoate + 6-hydroxymethyl-dihydropterin pyrophosphate => Dihydropteroate + Diphosphate  (cytosol)
   Genes: k141_7_60

4. Dihydrofolate synthase, EC 6.3.2.12, 6.3.2.17
   ATP + Dihydropteroate + L-Glutamate => ADP + 7,8-Dihydrofolate + H+ + Phosphate  (cytosol)
   Genes: k141_26_97

5. Dihydrofolate reductase, EC 1.5.1.3
   7,8-Dihydrofolate + H+ + NADPH <=> NADP+ + 5,6,7,8-Tetrahydrofolate  (cytosol)
   Genes: k141_22_457 or k141_22_458 or k141_7_60

6. 1-deoxy-D-xylulose 5-phosphate synthase, EC 2.2.1.7
   Glyceraldehyde 3-phosphate + H+ + Pyruvate => CO2 + 1-deoxy-D-xylulose 5-phosphate  (cytosol)
   Genes: k141_5_49

7. 1-deoxy-D-xylulose reductoisomerase, EC 1.1.1.267
   1-deoxy-D-xylulose 5-phosphate + H+ + NADPH => 2-C-methyl-D-erythritol 4-phosphate + NADP+  (cytosol)
   Genes: k141_26_14

8. 2-C-methyl-D-erythritol 4-phosphate cytidylyltransferase, EC 2.7.7.60
   2-C-methyl-D-erythritol 4-phosphate + CTP + H+ => 4-(cytidine 5'-diphospho)-2-C-methyl-D-erythritol + Diphosphate  (cytosol)
   Genes: k141_22_327

9. 4-(cytidine 5'-diphospho)-2-C-methyl-D-erythritol kinase, EC 2.7.1.148
   4-(cytidine 5'-diphospho)-2-C-methyl-D-erythritol + ATP => 2-phospho-4-(cytidine 5'-diphospho)-2-C-methyl-D-erythritol + ADP + H+  (cytosol)
   Genes: k141_22_6

10. 2-C-methyl-D-erythritol 2,4-cyclodiphosphate synthase, EC 4.6.1.12
   2-phospho-4-(cytidine 5'-diphospho)-2-C-methyl-D-erythritol => 2-C-methyl-D-erythritol 2,4-cyclodiphosphate + CMP  (cytosol)
   Genes: k141_5_221

11. 2C-methyl-D-erythritol 2,4 cyclodiphosphate dehydratase
   2-C-methyl-D-erythritol 2,4-cyclodiphosphate + NADH => 1-hydroxy-2-methyl-2-(E)-butenyl 4-diphosphate + H2O + NAD+  (cytosol)
   Genes: k141_26_15

12. 1-hydroxy-2-methyl-2-(E)-butenyl 4-diphosphate reductase (dmpp), EC 1.17.1.2
   1-hydroxy-2-methyl-2-(E)-butenyl 4-diphosphate + H+ + NADH => Dimethylallyl diphosphate + H2O + NAD+  (cytosol)
   Genes: k141_26_103 or k141_5_226

13. Dimethylallyltranstransferase, EC 2.5.1.1
   Dimethylallyl diphosphate + Isopentenyl diphosphate => Geranyl diphosphate + Diphosphate  (cytosol)
   Genes: k141_26_162

14. Geranyltranstransferase, EC 2.5.1.10
   Geranyl diphosphate + Isopentenyl diphosphate => Farnesyl diphosphate + Diphosphate  (cytosol)
   Genes: k141_26_162 or k141_26_18

15. Octaprenyl pyrophosphate synthase, EC 2.5.1.90
   Farnesyl diphosphate + 5 Isopentenyl diphosphate => All-trans-Octaprenyl diphosphate + 5 Diphosphate  (cytosol)
   Genes: k141_26_162

16. 1,4-dihydroxy-2-naphthoate octaprenyltransferase
   1,4-Dihydroxy-2-naphthoate + All-trans-Octaprenyl diphosphate => 2-Demethylmenaquinone 8 + CO2 + H+ + Diphosphate  (cytosol)
   Genes: k141_22_446

17. S-adenosylmethione:2-demethylmenaquinone methyltransferase
   2-Demethylmenaquinone 8 + S-Adenosyl-L-methionine => S-Adenosyl-L-homocysteine + H+ + Menaquinone 8  (cytosol)

18. L-aspartate oxidase
   L-Aspartate + Menaquinone 8 => H+ + Iminoaspartate + Menaquinol 8  (cytosol)

19. Quinolinate synthase, EC 2.5.1.72
   Dihydroxyacetone phosphate + Iminoaspartate => 2 H2O + Phosphate + Quinolinate  (cytosol)

20. Nicotinate-nucleotide diphosphorylase (carboxylating), EC 2.4.2.19
   2 H+ + 5-Phospho-alpha-D-ribose 1-diphosphate + Quinolinate => CO2 + Nicotinate D-ribonucleotide + Diphosphate  (cytosol)

21. 1,4-dihydroxy-2-naphthoate octaprenyltransferase, EC 2.5.1.74
   1,4-Dihydroxy-2-naphthoate + H+ + All-trans-Octaprenyl diphosphate => 2-Demethylmenaquinol 8 + CO2 + Diphosphate  (cytosol)
   Genes: k141_22_446

22. Hydroxybenzoate octaprenyltransferase, EC 2.5.1.39
   4-Hydroxybenzoate + All-trans-Octaprenyl diphosphate => 3-Octaprenyl-4-hydroxybenzoate + Diphosphate  (cytosol)

23. Octaprenyl-hydroxybenzoate decarboxylase, EC 4.1.1.98
   3-Octaprenyl-4-hydroxybenzoate + H+ => 2-Octaprenylphenol + CO2  (cytosol)

24. 2-Octaprenylphenol hydroxylase
   2-Octaprenylphenol + 0.5 O2 => 2-Octaprenyl-6-hydroxyphenol  (cytosol)
   Genes: k141_22_173

25. Undecaprenyl diphosphate synthase, EC 2.5.1.31
   Farnesyl diphosphate + 8 Isopentenyl diphosphate + H+ => 8 Diphosphate + Undecaprenyl diphosphate  (cytosol)
   Genes: k141_26_18 or (k141_26_162 and k141_26_18)

26. 1-hydroxy-2-methyl-2-(E)-butenyl 4-diphosphate reductase (ipdp), EC 1.17.1.2
   1-hydroxy-2-methyl-2-(E)-butenyl 4-diphosphate + H+ + NADH => H2O + Isopentenyl diphosphate + NAD+  (cytosol)
   Genes: k141_26_103 or k141_5_226

27. Thiazole phosphate synthesis
   ATP + L-Cysteine + 1-deoxy-D-xylulose 5-phosphate + L-Tyrosine => 4-Hydroxy-benzyl alcohol + 4-Methyl-5-(2-phosphoethyl)-thiazole + L-Alanine + AMP + CO2 + H2O + H+ + Diphosphate  (cytosol)
   Genes: k141_22_126 or k141_22_127 or k141_5_285 or (k141_22_127 and k141_5_285) or (k141_22_126 and k141_22_128 and k141_5_285)

28. Thiamine-phosphate diphosphorylase, EC 2.5.1.3
   2-Methyl-4-amino-5-hydroxymethylpyrimidine diphosphate + 4-Methyl-5-(2-phosphoethyl)-thiazole + H+ => Diphosphate + Thiamin monophosphate  (cytosol)
   Genes: k141_26_26 or k141_5_346

29. Thiamine-phosphate kinase, EC 2.7.4.16
   ATP + Thiamin monophosphate => ADP + Thiamine diphosphate  (cytosol)

30. Thiamin pyrophosphatase, EC 3.6.1.-, 3.6.1.15
   H2O + Thiamine diphosphate => H+ + Phosphate + Thiamin monophosphate  (cytosol)
   Genes: k141_22_286

31. Alanine transaminase
   L-Alanine + Pyridoxal 5'-phosphate => Pyridoxamine 5'-phosphate + Pyruvate  (cytosol)
   Genes: k141_5_488

32. Hypothetical enyme, EC 3.1.3.74
   H2O + Pyridoxamine 5'-phosphate => Phosphate + Pyridoxamine  (cytosol)

33. Pyridoxamine kinase, EC 2.7.1.35
   ATP + Pyridoxamine => ADP + H+ + Pyridoxamine 5'-phosphate  (cytosol)
   Genes: k141_5_146

34. Glutamyl-tRNA synthetase, EC 6.1.1.17, 6.1.1.24
   ATP + L-Glutamate + TRNA (Glu) => AMP + L-Glutamyl-tRNA(Glu) + Diphosphate  (cytosol)
   Genes: k141_22_237

35. Glutamyl-tRNA reductase, EC 1.2.1.70
   L-Glutamyl-tRNA(Glu) + H+ + NADPH => L-Glutamate 1-semialdehyde + NADP+ + TRNA (Glu)  (cytosol)

36. Glutamate-1-semialdehyde aminotransferase, EC 5.4.3.8
   L-Glutamate 1-semialdehyde <=> 5-Amino-4-oxopentanoate  (cytosol)
   Genes: k141_22_436

37. Porphobilinogen synthase, EC 4.2.1.24
   2 5-Amino-4-oxopentanoate => 2 H2O + H+ + Porphobilinogen  (cytosol)

38. Hydroxymethylbilane synthase, EC 2.5.1.61, 4.3.1.8
   H2O + 4 Porphobilinogen => Hydroxymethylbilane + 4 Ammonium  (cytosol)

39. Uroporphyrinogen-III synthase, EC 4.2.1.75
   Hydroxymethylbilane => H2O + Uroporphyrinogen III  (cytosol)

40. Uroporphyrinogen decarboxylase (uroporphyrinogen III), EC 4.1.1.37
   4 H+ + Uroporphyrinogen III => 4 CO2 + Coproporphyrinogen III  (cytosol)

41. Coproporphyrinogen oxidase (O2 required), EC 1.3.3.3
   Coproporphyrinogen III + 2 H+ + O2 => 2 CO2 + 2 H2O + Protoporphyrinogen IX  (cytosol)
   Genes: k141_5_323

42. Protoporphyrinogen oxidase (aerobic), EC 1.3.3.4
   1.5 O2 + Protoporphyrinogen IX => 3 H2O + Protoporphyrin  (cytosol)

43. Ferrochelatase, EC 4.99.1.1
   Fe2+ + Protoporphyrin => 2 H+ + Protoheme  (cytosol)

44. Oxygen Independent coproporphyrinogen-III oxidase, EC 1.3.98.3, 1.3.99.22
   2 S-Adenosyl-L-methionine + Coproporphyrinogen III => 2 CO2 + 2 5'-Deoxyadenosine + 2 L-Methionine + Protoporphyrinogen IX  (cytosol)
   Genes: k141_5_323

45. 5'-deoxyadenosine nuclosidase
   5'-Deoxyadenosine + H2O => 5'-deoxyribose + Adenine  (cytosol)

46. Pyridoxal 5-phosphate synthase, EC 4.3.3.6
   Glyceraldehyde 3-phosphate + L-Glutamine + D-Ribulose 5-phosphate <=> L-Glutamate + 3 H2O + H+ + Phosphate + Pyridoxal 5'-phosphate  (cytosol)
   Genes: k141_15_100 or (k141_15_100 and k141_15_101)

47. D-alanine transaminase
   D-Alanine + Pyridoxal 5'-phosphate => Pyridoxamine 5'-phosphate + Pyruvate  (cytosol)
   Genes: k141_5_488

48. Pyridoxal 5-phosphate phosphatase, EC 3.1.3.74
   H2O + Pyridoxal 5'-phosphate => Phosphate + Pyridoxal  (cytosol)

49. 4-amino-2-methyl-5-phosphomethylpyrimidine synthetase
   5-amino-1-(5-phospho-D-ribosyl)imidazole + H2O + NAD+ => 4-Amino-2-methyl-5-phosphomethylpyrimidine + 2 Formate + 3 H+ + NADH  (cytosol)
   Genes: k141_5_346

50. Phosphomethylpyrimidine kinase, EC 2.7.4.7
   4-Amino-2-methyl-5-phosphomethylpyrimidine + ATP => 2-Methyl-4-amino-5-hydroxymethylpyrimidine diphosphate + ADP  (cytosol)
   Genes: k141_26_26 or k141_5_146

51. 5-amino-6-(5-phosphoribosylamino)uracil reductase, EC 1.1.1.193
   5-Amino-6-(5'-phosphoribosylamino)uracil + H+ + NADPH => 5-Amino-6-(5'-phosphoribitylamino)uracil + NADP+  (cytosol)
   Genes: k141_7_53

52. Pyrimidine phosphatase, EC 3.1.3.-, 3.1.3.104
   5-Amino-6-(5'-phosphoribitylamino)uracil + H2O => 4-(1-D-Ribitylamino)-5-aminouracil + Phosphate  (cytosol)
   Genes: k141_26_180

53. Riboflavin synthase, EC 2.5.1.78, 2.5.1.9
   4-(1-D-Ribitylamino)-5-aminouracil + 3,4-dihydroxy-2-butanone 4-phosphate => 6,7-Dimethyl-8-(1-D-ribityl)lumazine + 2 H2O + Phosphate  (cytosol)

54. Riboflavin synthase, EC 2.5.1.9
   2 6,7-Dimethyl-8-(1-D-ribityl)lumazine => 4-(1-D-Ribitylamino)-5-aminouracil + Riboflavin C17H20N4O6  (cytosol)

55. Riboflavin kinase, EC 2.7.1.26
   ATP + Riboflavin C17H20N4O6 => ADP + FMN C17H19N4O9P + H+  (cytosol)
   Genes: k141_22_417

56. FMN adenylyltransferase, EC 2.7.7.2
   ATP + FMN C17H19N4O9P + H+ => FAD + Diphosphate  (cytosol)
   Genes: k141_22_417

57. 3,4-Dihydroxy-2-butanone-4-phosphate synthase, EC 4.1.99.12
   D-Ribulose 5-phosphate => 3,4-dihydroxy-2-butanone 4-phosphate + Formate  (cytosol)

58. Erythrose 4-phosphate dehydrogenase, EC 1.2.1.72
   D-Erythrose 4-phosphate + H2O + NAD+ <=> 4-Phospho-D-erythronate + 2 H+ + NADH  (cytosol)
   Genes: k141_26_105

59. Erythronate 4-phosphate (4per) dehydrogenase, EC 1.1.1.290
   4-Phospho-D-erythronate + NAD+ <=> H+ + NADH + 2-Oxo-3-hydroxy-4-phosphobutanoate  (cytosol)
   Genes: k141_22_365 or k141_26_73

60. R01195
   Reduced ferredoxin + H+ + NADP+ => Oxidized ferredoxin + NADPH  (cytosol)
   Genes: k141_22_79

61. GDP diphosphokinase, EC 2.7.6.5
   ATP + GDP => AMP + H+ + Guanosine 3',5'-bis(diphosphate)  (cytosol)
   Genes: k141_26_145 or k141_26_176

62. Guanosine-3',5'-bis(diphosphate) 3'-diphosphatase, EC 3.1.7.2
   H2O + Guanosine 3',5'-bis(diphosphate) => GDP + Diphosphate  (cytosol)
   Genes: k141_26_145 or k141_26_176

63. Glutathione oxidoreductase, EC 1.8.1.7
   Oxidized glutathione + H+ + NADPH <=> 2 Reduced glutathione + NADP+  (cytosol)

64. Glutathione hydralase (periplasmic), EC 3.4.19.13
   Reduced glutathione + H2O => Cys Gly + L-Glutamate  (periplasm)

65. GTP cyclohydrolase I, EC 3.5.4.16
   GTP + H2O => 2-Amino-4-hydroxy-6-(erythro-1,2,3-trihydroxypropyl)dihydropteridine triphosphate + Formate + H+  (cytosol)
   Genes: k141_7_61

66. Dihydroneopterin triphosphate pyrophosphatase, EC 3.6.1.67
   2-Amino-4-hydroxy-6-(erythro-1,2,3-trihydroxypropyl)dihydropteridine triphosphate + H2O => Dihydroneopterin monophosphate + H+ + Diphosphate  (cytosol)
   Genes: k141_11_7 or k141_13_5 or k141_20_2 or k141_5_19

67. Dihydroneopterin monophosphate dephosphorylase, EC 3.6.1.-
   Dihydroneopterin monophosphate + H2O => Dihydroneopterin + Phosphate  (cytosol)
   Genes: k141_11_7 or k141_20_2 or k141_4_20 or k141_5_19

68. Dihydroneopterin aldolase reversible, EC 4.1.2.25
   Dihydroneopterin <=> 6-hydroxymethyl dihydropterin + Glycolaldehyde  (cytosol)
   Genes: k141_7_59

69. 6-hydroxymethyl-dihydropterin pyrophosphokinase, EC 2.7.6.3
   6-hydroxymethyl dihydropterin + ATP => 6-hydroxymethyl-dihydropterin pyrophosphate + AMP + H+  (cytosol)
   Genes: k141_7_59 or k141_7_60

70. GTP diphosphokinase, EC 2.7.6.5
   ATP + GTP => AMP + Guanosine 3'-diphosphate 5'-triphosphate + H+  (cytosol)
   Genes: k141_26_145 or k141_26_176

71. Guanosine 3'-diphosphate 5'-triphosphate 3'-diphosphatase, EC 3.1.7.2
   Guanosine 3'-diphosphate 5'-triphosphate + H2O => GTP + Diphosphate  (cytosol)
   Genes: k141_26_176

72. Guanosine-5'-triphosphate,3'-diphosphate diphosphatase, EC 3.6.1.11, 3.6.1.40
   Guanosine 3'-diphosphate 5'-triphosphate + H2O => H+ + Phosphate + Guanosine 3',5'-bis(diphosphate)  (cytosol)
   Genes: k141_5_199

73. Hydroxyethylthiazole kinase, EC 2.7.1.50
   4-Methyl-5-(2-hydroxyethyl)-thiazole + ATP => 4-Methyl-5-(2-phosphoethyl)-thiazole + ADP + H+  (cytosol)
   Genes: k141_26_28

74. Hydroxymethylpyrimidine kinase (ATP), EC 2.7.1.49
   4-Amino-5-hydroxymethyl-2-methylpyrimidine + ATP => 4-Amino-2-methyl-5-phosphomethylpyrimidine + ADP + H+  (cytosol)
   Genes: k141_26_26

75. Isochorismate synthase, EC 5.4.4.2
   Chorismate <=> Isochorismate  (cytosol)

76. Lipoyl-adenylate protein ligase
   Lipoyl-AMP => AMP + Lipoate (protein bound)  (cytosol)
   Genes: k141_14_53

77. L threonine kinase, EC 2.7.1.177
   ATP + L-Threonine => ADP + H+ + L-Threonine O-3-phosphate  (cytosol)
   Genes: k141_22_61

78. L threonine phosphate decarboxylase, EC 4.1.1.81
   H+ + L-Threonine O-3-phosphate => D-1-Aminopropan-2-ol O-phosphate + CO2  (cytosol)
   Genes: k141_22_24

79. NAD diphosphatase, EC 3.6.1.22, 3.6.1.9
   H2O + NAD+ => AMP + 2 H+ + NMN  (cytosol)
   Genes: k141_14_47 or k141_26_221

80. Nicotinamide-nucleotide adenylyltransferase, EC 2.7.7.1, 2.7.7.18
   ATP + H+ + NMN => NAD+ + Diphosphate  (cytosol)
   Genes: k141_5_485

81. NAD kinase, EC 2.7.1.23
   ATP + NAD+ => ADP + H+ + NADP+  (cytosol)
   Genes: k141_5_508

82. NAD synthase (nh3), EC 6.3.1.5, 6.3.5.1
   ATP + Deamino-NAD+ + Ammonium => AMP + H+ + NAD+ + Diphosphate  (cytosol)
   Genes: k141_26_186

83. Nicotinamidase, EC 3.5.1.19
   H2O + Nicotinamide => Nicotinate + Ammonium  (cytosol)
   Genes: k141_5_403

84. Nicotinic acid mononucleotide pyrophosphorylase, EC 6.3.4.21
   ATP + H2O + Nicotinate + 5-Phospho-alpha-D-ribose 1-diphosphate => ADP + Nicotinate D-ribonucleotide + Phosphate + Diphosphate  (cytosol)
   Genes: k141_22_288

85. PDBL_3
   Dihydroxyacetone phosphate + L-Glutamine + D-Ribulose 5-phosphate => L-Glutamate + 3 H2O + H+ + Phosphate + Pyridoxal 5'-phosphate  (cytosol)
   Genes: k141_15_100 and k141_15_101

86. PDBL_4
   Dihydroxyacetone phosphate + L-Glutamine + Alpha-D-Ribose 5-phosphate => L-Glutamate + 3 H2O + H+ + Phosphate + Pyridoxal 5'-phosphate  (cytosol)
   Genes: k141_15_100 and k141_15_101

87. O-succinylbenzoate-CoA synthase, EC 4.2.1.113
   2-Succinyl-6-hydroxy-2,4-cyclohexadiene-1-carboxylate => H2O + O-Succinylbenzoate  (cytosol)

88. O-succinylbenzoate-CoA ligase, EC 6.2.1.26
   ATP + CoA + O-Succinylbenzoate => AMP + Diphosphate + O-Succinylbenzoyl-CoA  (cytosol)
   Genes: k141_5_360

89. Naphthoate synthase, EC 4.1.3.36
   O-Succinylbenzoyl-CoA => CoA + 1,4-Dihydroxy-2-naphthoate  (cytosol)

90. Tyrosine lyase, EC 4.1.99.19
   S-Adenosyl-L-methionine + NADPH + L-Tyrosine => P-Cresol + 5'-Deoxyadenosine + Dehydroglycine + H+ + L-Methionine + NADP+  (cytosol)
   Genes: k141_22_126

91. Aspartate 1-decarboxylase, EC 4.1.1.11, 4.1.1.15
   L-Aspartate + H+ => Beta-Alanine + CO2  (cytosol)

92. Pantothenate synthase, EC 6.3.2.1
   Beta-Alanine + ATP + (R)-Pantoate => AMP + H+ + (R)-Pantothenate + Diphosphate  (cytosol)
   Genes: k141_5_445

93. Pantothenate kinase, EC 2.7.1.33
   ATP + (R)-Pantothenate => D-4'-Phosphopantothenate + ADP + H+  (cytosol)
   Genes: k141_5_9

94. Phosphopantothenate-cysteine ligase, EC 6.3.2.5
   D-4'-Phosphopantothenate + CTP + L-Cysteine => N-((R)-4-Phosphopantothenoyl)-L-cysteine + CMP + H+ + Diphosphate  (cytosol)
   Genes: k141_5_10

95. Phosphopantothenoylcysteine decarboxylase, EC 4.1.1.36
   N-((R)-4-Phosphopantothenoyl)-L-cysteine + H+ => CO2 + Pantetheine 4'-phosphate  (cytosol)
   Genes: k141_5_10

96. Pantetheine-phosphate adenylyltransferase, EC 2.7.7.3
   ATP + H+ + Pantetheine 4'-phosphate => Dephospho-CoA + Diphosphate  (cytosol)
   Genes: k141_22_282 or k141_5_227

97. Dephospho-CoA kinase, EC 2.7.1.24
   ATP + Dephospho-CoA => ADP + CoA + H+  (cytosol)
   Genes: k141_5_227

98. 3-methyl-2-oxobutanoate hydroxymethyltransferase, EC 2.1.2.11
   3-Methyl-2-oxobutanoate + H2O + 5,10-Methylenetetrahydrofolate => 2-Dehydropantoate + 5,6,7,8-Tetrahydrofolate  (cytosol)

99. 2-dehydropantoate 2-reductase, EC 1.1.1.169
   2-Dehydropantoate + H+ + NADPH => NADP+ + (R)-Pantoate  (cytosol)
   Genes: k141_22_104 or k141_22_105 or k141_5_34

100. 4-Hydroxy-L-threonine kinase, EC 2.7.1
   4-Hydroxy-L-threonine + ATP => ADP + H+ + O-Phospho-4-hydroxy-L-threonine  (cytosol)

101. 4-Hydroxy-L-threonine synthase, EC 4.2.3.1
   H2O + O-Phospho-4-hydroxy-L-threonine => 4-Hydroxy-L-threonine + Phosphate  (cytosol)
   Genes: k141_5_489

102. Pyridoxine 5-phosphate phosphatase, EC 3.1.3.74
   H2O + Pyridoxine 5'-phosphate => Phosphate + Pyridoxine  (cytosol)

103. Pyridoxine kinase, EC 2.7.1.35
   ATP + Pyridoxine => ADP + H+ + Pyridoxine 5'-phosphate  (cytosol)
   Genes: k141_5_146

Genes: k141_5_489, k141_22_60, k141_5_274, k141_5_471, k141_5_488, k141_5_346, k141_7_53, k141_22_6, k141_5_323, k141_22_457, k141_22_458, k141_7_60, k141_26_97, k141_22_446, k141_7_59, k141_26_162, k141_26_103, k141_5_226, k141_11_7, k141_20_2, k141_4_20, k141_5_19, k141_13_5, k141_5_227, k141_22_104, k141_22_105, k141_5_34, k141_26_14, k141_5_49, k141_26_105, k141_22_417, k141_22_79, k141_22_436, k141_26_145, k141_26_176, k141_22_237, k141_26_18, k141_7_61, k141_5_199, k141_26_28, k141_26_26, k141_14_53, k141_22_61, k141_26_15, k141_5_221, k141_22_327, k141_14_47, k141_26_221, k141_5_508, k141_26_186, k141_22_288, k141_5_485, k141_5_403, k141_22_173, k141_5_445, k141_15_100, k141_15_101, k141_22_365, k141_26_73, k141_26_180, k141_5_146, k141_5_9, k141_5_10, k141_22_282, k141_5_360, k141_22_286, k141_22_24, k141_22_126, k141_22_127, k141_5_285, k141_22_128